Naphthalene degradation in Klebsiella pneumoniae UHKPC 52
Subsystem of AGORA2 Klebsiella pneumoniae UHKPC 52, a genome-scale metabolic model of Klebsiella pneumoniae UHKPC 52, version 2.01. It holds 5 reactions and 3 genes.
Reactions are grouped by the subsystem they have in other AGORA2 strains.

1. salicylate,NADH:oxygen oxidoreductase (HSNOOX), EC 1.14.13.1
   4-Hydroxymethylsalicylate + 2 H+ + NADH + O2 -> 4-Hydroxymethylcatechol + CO2 + H2O + NAD+  (cytoplasm)
   Genes: Y974_RS22875

2. salicylate,NADH:oxygen oxidoreductase (MCREAOOX), EC 1.14.13.1
   2 H+ + m-Cresotic acid + NADH + O2 -> 4-Methylcatechol + CO2 + H2O + NAD+  (cytoplasm)
   Genes: Y974_RS22875

3. Spore photoproduct lyase (EC 4.1.99.-) (NP2MSUCCS)
   2-Methylnaphthalene + Fumarate -> Naphthyl-2-methyl-succinic acid  (cytoplasm)
   Genes: WP_002916855.1

4. Acetyl-CoA:acetoacetyl-CoA transferase, alpha subunit (EC 2.8.3.8) (SNCOAT), EC 2.8.3.-
   Naphthyl-2-methyl-succinic acid + Succinyl-CoA <-> Naphthyl-2-methyl-succinyl-CoA + Succinate  (cytoplasm)
   Genes: Y974_RS22710 and Y974_RS22710

5. salicylate,NADH:oxygen oxidoreductase (SNOOX), EC 1.14.13.1
   3-Methylsalicylate + 2 H+ + NADH + O2 -> 3-Methylcatechol + CO2 + H2O + NAD+  (cytoplasm)
   Genes: Y974_RS22875